749551.3 (emmamglass/ProbioticsAndWomensHealth): Glyoxylate and dicarboxylate metabolism
Organism: Centipeda artemidis F0399
8 reactions and 10 genes.
The model file names no subsystems; reactions are grouped by the subsystem or pathway that their identifiers have in BiGG, VMH, KEGG or MetaCyc, so a group may be only a fragment of its pathway.
Gene identifiers with a prefix, such as selt:BCS37_05660, appear to be sequence matches in KEGG and can belong to other species.

1. Phosphoglycolate Phosphatase, Glyoxysomal (rxn35247_c), EC 3.1.3.18
   2-Phosphoglycolate + H2O -> Glycolate + Phosphate  (cytosol)
   Genes: selt:BCS37_05660

2. Glyoxylate Reductase (Nadp+) (rxn32871_c), EC 1.1.1.26, 1.1.1.79
   NADP + Glycolate <-> Glyoxalate + NADPH + H+  (cytosol)
   Genes: actn:L083_2737

3. Glycolate dehydrogenase (NAD) (rxn34300_c), EC 1.1.1.26, 1.1.1.29, 1.1.99.14
   NAD + Glycolate <-> NADH + Glyoxalate + H+  (cytosol)
   Genes: selo:AXE86_06400

4. CAT (rxn31381_c), EC 1.11.1.21, 1.11.1.6
   2 H2O2 -> O2 + 2 H2O  (cytosol)
   Genes: rsa:RSal33209_0845

5. Nad+ Oxidoreductase (rxn33328_c), EC 1.17.1.9, 1.2.1.2
   NAD + Formate -> NADH + CO2  (cytosol)
   Genes: sele:ADJ74_05790 or selt:BCS37_01660 or selt:BCS37_01665

6. (2S)-ethylmalonyl-CoA epimerase (rxn16825_c), EC 5.1.99.1
   Ethylmalonyl-CoA <-> (2R)-ethylmalonyl-CoA  (cytosol)
   Genes: frp:AX769_17625 or sele:ADJ74_02490

7. tartrate dehydrogenase (rxn04143_c), EC 1.1.1.93
   Tartrate + NAD <-> Oxaloglycolate + NADH + H+  (cytosol)
   Genes: selo:AXE86_11670

8. meso-Tartaric acid:NAD+ oxidoreductase (rxn01847_c), EC 1.1.1.93
   meso-Tartrate + NAD <-> NADH + H+ + Oxaloglycolate  (cytosol)
   Genes: selo:AXE86_11670